# Glutathione metabolism - Alteromonas sp. 4B03
KEGG pathway alts00480
Organism: Alteromonas sp. 4B03 (Prokaryotes > Bacteria > other Gammaproteobacteria > Alteromonas)
Derived from the reference map by orthology, which does not show that the pathway is active here.
Only part of this genome's gene assignments is listed here.
Class: Metabolism > Metabolism of other amino acids

[Reactions]
  L-Glutamate => gamma-L-Glutamyl-L-cysteine. ATP + L-Glutamate + L-Cysteine <=> ADP + Orthophosphate + gamma-L-Glutamyl-L-cysteine (R00894, EC 6.3.2.2). Catalysed by glutamate---cysteine ligase: gshA (VYL94_05550).
  NADPH + Glutathione disulfide => NADP+ + Glutathione. 2 Glutathione + NADP+ <=> Glutathione disulfide + NADPH + H+ (R00115, EC 1.8.1.7). Catalysed by glutathione reductase (NADPH): gorA (VYL94_17965).
